One subsystem of Male whole body metabolic reconstruction, Harvetta. (Digital-Metabolic-Twin-Centre/gpuGEM), a genome-scale metabolic model of Homo sapiens: 280 reactions and 100 genes (part 24 of 58).

(continued) and NSF and ATP5MC1 and ATP5PD and ATP5PF and ATP5MF and ATP5ME and ATP5PB) or (ATP5MG and NSF and ATP5MC1 and ATP5MF and ATP5PD and ATP5PF and ATP5ME and ATP5PB) or (ATP5MG and NSF and ATP5PD and ATP5PF and ATP5MC2 and ATP5PB and ATP5MF and ATP5ME) or (NSF and ATP5MF and ATP5PB and ATP5PD and ATP5PF and ATP5ME and ATP5MC3 and ATP5MG) or (ATP5MG and ATP5MC2 and NSF and ATP5PD and ATP5MF and ATP5PB and ATP5PF and ATP5ME) or (NSF and ATP5MF and ATP5PB and ATP5PD and ATP5ME and ATP5MC3 and ATP5MG and ATP5PF) or (ATP5MC2 and NSF and ATP5PB and ATP5PD and ATP5ME and ATP5MG and ATP5MF and ATP5PF) or (ATP5MC3 and NSF and ATP5MF and ATP5PB and ATP5PD and ATP5ME and ATP5MG and ATP5PF) or (NSF and ATP5PD and ATP5PF and ATP5ME and ATP5MC3 and ATP5PB and ATP5MG and ATP5MF) or (NSF and ATP5PB and ATP5PF and ATP5PD and ATP5ME and ATP5MC3 and ATP5MG and ATP5MF) or (ATP5MG and NSF and ATP5PD and ATP5MF and ATP5PB and ATP5PF and ATP5MC1 and ATP5ME) or (NSF and ATP5MF and ATP5PB and ATP5PD and ATP5MC1 and ATP5ME and ATP5MG and ATP5PF) or (NSF and ATP5MF and ATP5PB and ATP5PD and ATP5ME and ATP5MG and ATP5PF and ATP5MC3) or (ATP5MG and NSF and ATP5PD and ATP5PF and ATP5MC2 and ATP5MF and ATP5ME and ATP5PB) or (ATP5MG and NSF and ATP5MC1 and ATP5MF and ATP5PB and ATP5PD and ATP5PF and ATP5ME) or (ATP5MG and ATP5MC2 and NSF and ATP5PD and ATP5PF and ATP5MF and ATP5ME and ATP5PB) or (NSF and ATP5PB and ATP5PD and ATP5PF and ATP5ME and ATP5MG and ATP5MC2 and ATP5MF) or (ATP5MG and NSF and ATP5PD and ATP5MF and ATP5PF and ATP5MC2 and ATP5PB and ATP5ME) or (ATP5MC3 and NSF and ATP5PD and ATP5ME and ATP5PB and ATP5MG and ATP5MF and ATP5PF) or (ATP5MG and ATP5MC2 and NSF and ATP5PD and ATP5MF and ATP5PF and ATP5PB and ATP5ME) or (NSF and ATP5PB and ATP5PD and ATP5ME and ATP5MG and ATP5MF and ATP5MC3 and ATP5PF) or (ATP5MC2 and NSF and ATP5PB and ATP5PD and ATP5PF and ATP5ME and ATP5MG and ATP5MF) or (ATP5MG and NSF and ATP5PD and ATP5MF and ATP5PF and ATP5MC3 and ATP5ME and ATP5PB) or (NSF and ATP5PB and ATP5PD and ATP5ME and ATP5MG and ATP5PF and ATP5MC3 and ATP5MF) or (ATP5MG and NSF and ATP5PD and ATP5MF and ATP5PB and ATP5PF and ATP5ME and ATP5MC3) or (ATP5MG and NSF and ATP5PD and ATP5MF and ATP5PB and ATP5PF and ATP5ME and ATP5MC3) or (ATP5MC3 and NSF and ATP5PB and ATP5PD and ATP5ME and ATP5MG and ATP5PF and ATP5MF) or (ATP5MC3 and ATP5MG and NSF and ATP5PD and ATP5MF and ATP5PB and ATP5PF and ATP5ME) or (NSF and ATP5PB and ATP5PD and ATP5MC1 and ATP5ME and ATP5MG and ATP5MF and ATP5PF) or (ATP5MG and NSF and ATP5PD and ATP5MF and ATP5MC3 and ATP5PF and ATP5ME and ATP5PB) or (NSF and ATP5PD and ATP5PF and ATP5ME and ATP5MC3 and ATP5PB and ATP5MG and ATP5MF) or (ATP5MG and NSF and ATP5PD and ATP5MF and ATP5PB and ATP5MC3 and ATP5PF and ATP5ME) or (ATP5MG and NSF and ATP5PD and ATP5PF and ATP5MF and ATP5ME and ATP5MC3 and ATP5PB) or (NSF and ATP5PB and ATP5PD and ATP5ME and ATP5MC3 and ATP5MG and ATP5MF and ATP5PF) or (ATP5MG and ATP5MC2 and NSF and ATP5PD and ATP5PB and ATP5PF and ATP5MF and ATP5ME) or (NSF and ATP5PF and ATP5PB and ATP5PD and ATP5MC1 and ATP5ME and ATP5MG and ATP5MF) or (ATP5MC3 and NSF and ATP5PD and ATP5PF and ATP5ME and ATP5PB and ATP5MG and ATP5MF) or (ATP5MG and ATP5MC2 and NSF and ATP5PD and ATP5MF and ATP5PF and ATP5ME and ATP5PB) or (ATP5MG and NSF and ATP5PD and ATP5PB and ATP5MF and ATP5MC3 and ATP5PF and ATP5ME) or (ATP5MG and NSF and ATP5PD and ATP5MF and ATP5PB and ATP5PF and ATP5MC3 and ATP5ME) or (NSF and ATP5PB and ATP5PD and ATP5PF and ATP5ME and ATP5MG and ATP5MC2 and ATP5MF) or (ATP5MG and NSF and ATP5PD and ATP5PB and ATP5MF and ATP5MC2 and ATP5PF and ATP5ME) or (ATP5MC3 and ATP5MG and NSF and ATP5PD and ATP5MF and ATP5PF and ATP5ME and ATP5PB) or (NSF and ATP5MF and ATP5PD and ATP5ME and ATP5PB and ATP5MG and ATP5MC2 and ATP5PF) or (NSF and ATP5PB and ATP5PD and ATP5PF and ATP5MC1 and ATP5ME and ATP5MG and ATP5MF) or (ATP5MC2 and NSF and ATP5MF and ATP5PB and ATP5PD and ATP5ME and ATP5MG and ATP5PF) or (ATP5MC3 and ATP5MG and NSF and ATP5PD and ATP5PB and ATP5PF and ATP5MF and ATP5ME) or (ATP5MC3 and ATP5MG and NSF and ATP5PD and ATP5MF and ATP5PF and ATP5ME and ATP5PB) or (ATP5MG and NSF and ATP5PD and ATP5PB and ATP5MF and ATP5MC1 and ATP5PF and ATP5ME) or (ATP5MG and NSF and ATP5PD and ATP5MF and ATP5MC2 and ATP5PB and ATP5PF and ATP5ME) or (ATP5MG and NSF and ATP5MC1 and ATP5PD and ATP5PB and ATP5MF and ATP5PF and ATP5ME) or (ATP5MC3 and ATP5MG and NSF and ATP5PD and ATP5MF and ATP5PB and ATP5PF and ATP5ME) or (ATP5MG and NSF and ATP5MC1 and ATP5PD and ATP5MF and ATP5PB and ATP5PF and ATP5ME) or (ATP5MG and NSF and ATP5PD and ATP5MF and ATP5PB and ATP5PF and ATP5MC1 and ATP5ME) or (ATP5MG and NSF and ATP5PD and ATP5MF and ATP5PF and ATP5ME and ATP5MC3 and ATP5PB) or (ATP5MC2 and NSF and ATP5PB and ATP5PD and ATP5PF and ATP5ME and ATP5MG and ATP5MF) or (ATP5MG and NSF and ATP5MC1 and ATP5PD and ATP5PB and ATP5MF and ATP5PF and ATP5ME) or (NSF and ATP5MF and ATP5PB and ATP5PD and ATP5ME and ATP5MC3 and ATP5MG and ATP5PF) or (NSF and ATP5PB and ATP5PD and ATP5ME and ATP5MC3 and ATP5MG and ATP5PF and ATP5MF) or (ATP5MG and NSF and ATP5MC1 and ATP5PB and ATP5PD and ATP5PF and ATP5MF and ATP5ME) or (ATP5MC3 and ATP5MG and NSF and ATP5PD and ATP5PB and ATP5PF and ATP5MF and ATP5ME) or (ATP5MG and NSF and ATP5PD and ATP5MF and ATP5PF and ATP5MC1 and ATP5ME and ATP5PB) or (ATP5MG and NSF and ATP5MC1 and ATP5PB and ATP5MF and ATP5PD and ATP5PF and ATP5ME) or (ATP5MC3 and NSF and ATP5MF and ATP5PD and ATP5PF and ATP5ME and ATP5PB and ATP5MG) or (ATP5MG and NSF and ATP5PD and ATP5PB and ATP5PF and ATP5MF and ATP5MC3 and ATP5ME) or (ATP5MG and NSF and ATP5PD and ATP5MF and ATP5PF and ATP5MC1 and ATP5ME and ATP5PB) or (ATP5MG and NSF and ATP5PD and ATP5PB and ATP5MF and ATP5PF and ATP5ME and ATP5MC3) or (ATP5MG and NSF and ATP5PD and ATP5MF and ATP5MC2 and ATP5PF and ATP5ME and ATP5PB) or (NSF and ATP5PB and ATP5PD and ATP5ME and ATP5MG and ATP5MC2 and ATP5MF and ATP5PF) or (NSF and ATP5MF and ATP5PB and ATP5PD and ATP5PF and ATP5ME and ATP5MG and ATP5MC3) or (ATP5MG and NSF and ATP5PD and ATP5PB and ATP5MF and ATP5MC2 and ATP5PF and ATP5ME) or (ATP5MC2 and NSF and ATP5MF and ATP5PB and ATP5PD and ATP5PF and ATP5ME and ATP5MG) or (NSF and ATP5MF and ATP5PB and ATP5PD and ATP5MC1 and ATP5ME and ATP5MG and ATP5PF) or (NSF and ATP5MF and ATP5PF and ATP5PD and ATP5ME and ATP5PB and ATP5MG and ATP5MC2) or (ATP5MG and NSF and ATP5MC1 and ATP5PD and ATP5MF and ATP5PF and ATP5ME and ATP5PB) or (ATP5MG and NSF and ATP5MC1 and ATP5PD and ATP5PF and ATP5MF and ATP5ME and ATP5PB) or (ATP5MG and NSF and ATP5PD and ATP5PF and ATP5MF and ATP5MC1 and ATP5ME and ATP5PB) or (ATP5MG and NSF and ATP5PD and ATP5MF and ATP5MC1 and ATP5PF and ATP5ME and ATP5PB) or (ATP5MG and NSF and ATP5MC1 and ATP5PD and ATP5PF and ATP5MF and ATP5ME and ATP5PB) or (ATP5MC2 and NSF and ATP5PD and ATP5ME and ATP5PB and ATP5MG and ATP5PF and ATP5MF) or (ATP5MG and NSF and ATP5PD and ATP5MF and ATP5PB and ATP5MC1 and ATP5PF and ATP5ME) or (NSF and ATP5PD and ATP5ME and ATP5MC3 and ATP5PB and ATP5MG and ATP5MF and ATP5PF) or (ATP5MG and NSF and ATP5PD and ATP5MF and ATP5PB and ATP5PF and ATP5MC3 and ATP5ME) or (ATP5MG and ATP5MC2 and NSF and ATP5PD and ATP5PB and ATP5MF and ATP5PF and ATP5ME) or (ATP5MG and NSF and ATP5PD and ATP5PB and ATP5MF and ATP5PF and ATP5MC3 and ATP5ME) or (ATP5MG and NSF and ATP5PD and ATP5PF and ATP5MF and ATP5MC3 and ATP5ME and ATP5PB) or (ATP5MG and ATP5MC2 and NSF and ATP5PD and ATP5MF and ATP5PB and ATP5PF and ATP5ME) or (ATP5MC3 and NSF and ATP5MF and ATP5PB and ATP5PD and ATP5PF and ATP5ME and ATP5MG) or (ATP5MG and NSF and ATP5PD and ATP5PB and ATP5PF and ATP5MF and ATP5ME and ATP5MC3) or (ATP5MC3 and NSF and ATP5PB and ATP5PD and ATP5ME and ATP5MG and ATP5MF and ATP5PF) or (ATP5MC3 and ATP5MG and NSF and ATP5PD and ATP5MF and ATP5PB and ATP5PF and ATP5ME) or (ATP5MC2 and NSF and ATP5PD and ATP5ME and ATP5PB and ATP5MG and ATP5MF and ATP5PF) or (NSF and ATP5PB and ATP5PD and ATP5MC1 and ATP5ME and ATP5MG and ATP5PF and ATP5MF) or (NSF and ATP5MF and ATP5PD and ATP5ME and ATP5MC3 and ATP5PB and ATP5MG and ATP5PF) or (ATP5MG and NSF and ATP5PD and ATP5MC2 and ATP5MF and ATP5PF and ATP5ME and ATP5PB) or (NSF and ATP5PF and ATP5PB and ATP5PD and ATP5ME and ATP5MG and ATP5MC3 and ATP5MF) or (ATP5MG and NSF and ATP5PD and ATP5PB and ATP5PF and ATP5MC2 and ATP5MF and ATP5ME) or (ATP5MC3 and ATP5MG and NSF and ATP5PD and ATP5MF and ATP5PF and ATP5ME and ATP5PB) or (ATP5MG and NSF and ATP5MC1 and ATP5MF and ATP5PB and ATP5PD and ATP5PF and ATP5ME) or (ATP5MC3 and ATP5MG and NSF and ATP5PD and ATP5MF and ATP5PF and ATP5ME and ATP5PB) or (ATP5MC3 and NSF and ATP5MF and ATP5PD and ATP5ME and ATP5PB and ATP5MG and ATP5PF) or (ATP5MG and ATP5MC2 and NSF and ATP5PD and ATP5PB and ATP5MF and ATP5PF and ATP5ME) or (NSF and ATP5MF and ATP5PD and ATP5ME and ATP5MC3 and ATP5PB and ATP5MG and ATP5PF) or (NSF and ATP5MF and ATP5PD and ATP5MC1 and ATP5ME and ATP5PB and ATP5MG and ATP5PF) or (NSF and ATP5MF and ATP5PD and ATP5MC1 and ATP5ME and ATP5PB and ATP5MG and ATP5PF) or (NSF and ATP5PB and ATP5PD and ATP5ME and ATP5MG and ATP5MF and ATP5MC3 and ATP5PF) or (ATP5MG and NSF and ATP5PD and ATP5MF and ATP5PF and ATP5PB and ATP5ME and ATP5MC3) or (ATP5MG and NSF and ATP5PD and ATP5MF and ATP5PB and ATP5PF and ATP5ME and ATP5MC3) or (ATP5MG and NSF and ATP5PD and ATP5PB and ATP5MF and ATP5PF and ATP5ME and ATP5MC3) or (NSF and ATP5PB and ATP5PD and ATP5MC1 and ATP5ME and ATP5MG and ATP5MF and ATP5PF) or (ATP5MG and NSF and ATP5MC1 and ATP5PD and ATP5PB and ATP5PF and ATP5MF and ATP5ME) or (ATP5MC2 and NSF and ATP5MF and ATP5PD and ATP5ME and ATP5PB and ATP5MG and ATP5PF) or (NSF and ATP5PB and ATP5PD and ATP5ME and ATP5MC3 and ATP5MG and ATP5MF and ATP5PF) or (ATP5MG and NSF and ATP5PD and ATP5PF and ATP5MF and ATP5PB and ATP5MC1 and ATP5ME) or (NSF and ATP5PB and ATP5PD and ATP5PF and ATP5ME and ATP5MC3 and ATP5MG and ATP5MF) or (NSF and ATP5PD and ATP5ME and ATP5PB and ATP5MG and ATP5MC2 and ATP5MF and ATP5PF) or (NSF and ATP5MF and ATP5PB and ATP5PD and ATP5ME and ATP5MG and ATP5PF and ATP5MC3) or (ATP5MG and ATP5MC2 and NSF and ATP5PD and ATP5MF and ATP5PF and ATP5ME and ATP5PB) or (ATP5MG and NSF and ATP5PD and ATP5PF and ATP5MF and ATP5MC2 and ATP5ME and ATP5PB) or (NSF and ATP5PB and ATP5PD and ATP5MC1 and ATP5ME and ATP5MG and ATP5MF and ATP5PF) or (NSF and ATP5MF and ATP5PB and ATP5PD and ATP5PF and ATP5ME and ATP5MG and ATP5MC2) or (ATP5MG and NSF and ATP5PD and ATP5MF and ATP5PB and ATP5MC3 and ATP5PF and ATP5ME) or (ATP5MC3 and NSF and ATP5PD and ATP5PF and ATP5ME and ATP5PB and ATP5MG and ATP5MF) or (NSF and ATP5MF and ATP5PB and ATP5PD and ATP5PF and ATP5ME and ATP5MC3 and ATP5MG) or (NSF and ATP5MF and ATP5PD and ATP5ME and ATP5PB and ATP5MG and ATP5MC2 and ATP5PF) or (ATP5MG and NSF and ATP5MC1 and ATP5MF and ATP5PD and ATP5PF and ATP5ME and ATP5PB) or (ATP5MG and ATP5MC2 and NSF and ATP5PD and ATP5MF and ATP5PB and ATP5PF and ATP5ME) or (ATP5MG and NSF and ATP5PD and ATP5PB and ATP5MF and ATP5MC3 and ATP5PF and ATP5ME) or (ATP5MG and ATP5MC2 and NSF and ATP5PD and ATP5PB and ATP5PF and ATP5MF and ATP5ME) or (ATP5MC3 and NSF and ATP5PB and ATP5PD and ATP5ME and ATP5MG and ATP5MF and ATP5PF) or (ATP5MG and NSF and ATP5MC1 and ATP5PD and ATP5PB and ATP5MF and ATP5PF and ATP5ME) or (ATP5MG and NSF and ATP5MC1 and ATP5PD and ATP5MF and ATP5PB and ATP5PF and ATP5ME) or (ATP5MG and NSF and ATP5MC1 and ATP5PB and ATP5MF and ATP5PD and ATP5PF and ATP5ME) or (ATP5MG and NSF and ATP5PD and ATP5PB and ATP5MC2 and ATP5PF and ATP5MF and ATP5ME) or (NSF and ATP5PB and ATP5PF and ATP5PD and ATP5ME and ATP5MG and ATP5MC2 and ATP5MF) or (ATP5MC3 and ATP5MG and NSF and ATP5PD and ATP5MF and ATP5PF and ATP5ME and ATP5PB) or (ATP5MC3 and ATP5MG and NSF and ATP5PD and ATP5PB and ATP5MF and ATP5PF and ATP5ME) or (ATP5MG and NSF and ATP5PD and ATP5PF and ATP5PB and ATP5MF and ATP5ME and ATP5MC3) or (ATP5MC2 and NSF and ATP5PF and ATP5PB and ATP5PD and ATP5ME and ATP5MG and ATP5MF) or (NSF and ATP5MF and ATP5PD and ATP5MC1 and ATP5ME and ATP5PB and ATP5MG and ATP5PF) or (ATP5MG and NSF and ATP5MC1 and ATP5MF and ATP5PF and ATP5PB and ATP5PD and ATP5ME) or (NSF and ATP5PF and ATP5PB and ATP5PD and ATP5ME and ATP5MG and ATP5MC2 and ATP5MF) or (ATP5MG and NSF and ATP5MC1 and ATP5PD and ATP5MF and ATP5PF and ATP5ME and ATP5PB) or (ATP5MG and NSF and ATP5PD and ATP5PF and ATP5PB and ATP5MF and ATP5MC1 and ATP5ME) or (ATP5MG and NSF and ATP5MC1 and ATP5PD and ATP5MF and ATP5PB and ATP5PF and ATP5ME) or (ATP5MC3 and ATP5MG and NSF and ATP5PD and ATP5MF and ATP5PF and ATP5ME and ATP5PB) or (ATP5MC3 and ATP5MG and NSF and ATP5PD and ATP5PB and ATP5MF and ATP5PF and ATP5ME)or (ATP5MG and NSF and ATP5PD and ATP5PF and ATP5MF and ATP5MC3 and ATP5ME and ATP5PB) or (NSF and ATP5PB and ATP5PD and ATP5ME and ATP5MC3 and ATP5MG and ATP5MF and ATP5PF) or (ATP5MG and NSF and ATP5PD and ATP5MF and ATP5MC2 and ATP5PF and ATP5ME and ATP5PB) or (ATP5MG and NSF and ATP5MC1 and ATP5PD and ATP5MF and ATP5PB and ATP5PF and ATP5ME) or (ATP5MG and NSF and ATP5MC1 and ATP5PB and ATP5PD and ATP5MF and ATP5PF and ATP5ME) or (ATP5MG and NSF and ATP5PD and ATP5MF and ATP5PF and ATP5ME and ATP5MC3 and ATP5PB) or (ATP5MC3 and ATP5MG and NSF and ATP5PD and ATP5MF and ATP5PF and ATP5ME and ATP5PB) or (ATP5MC2 and NSF and ATP5MF and ATP5PB and ATP5PD and ATP5ME and ATP5MG and ATP5PF) or (NSF and ATP5PD and ATP5ME and ATP5PB and ATP5MG and ATP5MC2 and ATP5PF and ATP5MF) or (ATP5MG and NSF and ATP5PD and ATP5MF and ATP5PF and ATP5MC1 and ATP5ME and ATP5PB) or (ATP5MG and NSF and ATP5MC1 and ATP5PD and ATP5MF and ATP5PF and ATP5ME and ATP5PB) or (ATP5MG and NSF and ATP5PD and ATP5MF and ATP5PF and ATP5ME and ATP5MC3 and ATP5PB) or (ATP5MG and NSF and ATP5PD and ATP5MC2 and ATP5PB and ATP5MF and ATP5PF and ATP5ME) or (ATP5MC3 and NSF and ATP5PB and ATP5PF and ATP5PD and ATP5ME and ATP5MG and ATP5MF) or (ATP5MG and NSF and ATP5MC1 and ATP5PD and ATP5MF and ATP5PF and ATP5ME and ATP5PB) or (ATP5MC3 and NSF and ATP5PB and ATP5PD and ATP5PF and ATP5ME and ATP5MG and ATP5MF) or (ATP5MC2 and NSF and ATP5PD and ATP5ME and ATP5PB and ATP5MG and ATP5PF and ATP5MF) or (ATP5MG and NSF and ATP5PD and ATP5MF and ATP5PB and ATP5PF and ATP5ME and ATP5MC3) or (ATP5MG and NSF and ATP5PD and ATP5MF and ATP5MC2 and ATP5PF and ATP5ME and ATP5PB) or (ATP5MG and ATP5MC2 and NSF and ATP5PD and ATP5MF and ATP5PF and ATP5ME and ATP5PB) or (ATP5MG and NSF and ATP5PD and ATP5MF and ATP5PB and ATP5PF and ATP5MC1 and ATP5ME) or (NSF and ATP5PB and ATP5PD and ATP5PF and ATP5ME and ATP5MG and ATP5MF and ATP5MC3) or (ATP5MG and NSF and ATP5PD and ATP5PB and ATP5MF and ATP5PF and ATP5ME and ATP5MC3) or (ATP5MC2 and NSF and ATP5PF and ATP5PD and ATP5ME and ATP5PB and ATP5MG and ATP5MF) or (NSF and ATP5PB and ATP5PD and ATP5ME and ATP5MC3 and ATP5MG and ATP5PF and ATP5MF) or (ATP5MG and ATP5MC2 and NSF and ATP5PD and ATP5PB and ATP5MF and ATP5PF and ATP5ME) or (ATP5MG and ATP5MC2 and NSF and ATP5PD and ATP5MF and ATP5PB and ATP5PF and ATP5ME) or (ATP5MG and NSF and ATP5PD and ATP5PF and ATP5MF and ATP5MC1 and ATP5ME and ATP5PB) or (ATP5MG and NSF and ATP5MC1 and ATP5PD and ATP5MF and ATP5PF and ATP5ME and ATP5PB) or (ATP5MG and NSF and ATP5MC1 and ATP5MF and ATP5PB and ATP5PD and ATP5PF and ATP5ME) or (NSF and ATP5PB and ATP5PD and ATP5ME and ATP5MG and ATP5PF and ATP5MC3 and ATP5MF) or (ATP5MG and NSF and ATP5MC1 and ATP5PD and ATP5MF and ATP5PB and ATP5PF and ATP5ME) or (NSF and ATP5PD and ATP5ME and ATP5PB and ATP5MG and ATP5MC2 and ATP5PF and ATP5MF) or (ATP5MC3 and ATP5MG and NSF and ATP5PD and ATP5PF and ATP5PB and ATP5MF and ATP5ME) or (ATP5MG and NSF and ATP5MC1 and ATP5PB and ATP5MF and ATP5PD and ATP5PF and ATP5ME) or (NSF and ATP5PB and ATP5PD and ATP5PF and ATP5ME and ATP5MC3 and ATP5MG and ATP5MF) or (NSF and ATP5PF and ATP5PB and ATP5PD and ATP5MC1 and ATP5ME and ATP5MG and ATP5MF) or (ATP5MG and NSF and ATP5PD and ATP5MF and ATP5PB and ATP5PF and ATP5MC2 and ATP5ME) or (ATP5MG and NSF and ATP5PD and ATP5PF and ATP5MF and ATP5PB and ATP5MC3 and ATP5ME) or (ATP5MG and NSF and ATP5PD and ATP5MF and ATP5PB and ATP5PF and ATP5MC3 and ATP5ME) or (NSF and ATP5PD and ATP5PF and ATP5ME and ATP5PB and ATP5MG and ATP5MF and ATP5MC3) or (NSF and ATP5MF and ATP5PD and ATP5ME and ATP5PB and ATP5MG and ATP5MC2 and ATP5PF) or (NSF and ATP5MF and ATP5PF and ATP5PB and ATP5PD and ATP5ME and ATP5MG and ATP5MC3) or (NSF and ATP5PB and ATP5PD and ATP5ME and ATP5MG and ATP5MC2 and ATP5PF and ATP5MF) or (ATP5MC2 and NSF and ATP5MF and ATP5PB and ATP5PD and ATP5ME and ATP5MG and ATP5PF) or (ATP5MC3 and NSF and ATP5PB and ATP5PF and ATP5PD and ATP5ME and ATP5MG and ATP5MF) or (NSF and ATP5PB and ATP5PD and ATP5MC1 and ATP5ME and ATP5MG and ATP5MF and ATP5PF) or (ATP5MG and NSF and ATP5PD and ATP5PB and ATP5PF and ATP5MF and ATP5MC1 and ATP5ME) or (NSF and ATP5PB and ATP5PD and ATP5ME and ATP5MG and ATP5MC2 and ATP5MF and ATP5PF) or (NSF and ATP5MF and ATP5PB and ATP5PD and ATP5MC1 and ATP5ME and ATP5MG and ATP5PF) or (ATP5MG and NSF and ATP5PD and ATP5MF and ATP5PF and ATP5MC3 and ATP5ME and ATP5PB) or (NSF and ATP5PD and ATP5ME and ATP5PB and ATP5MG and ATP5MC2 and ATP5MF and ATP5PF) or (ATP5MG and NSF and ATP5PD and ATP5PB and ATP5PF and ATP5MF and ATP5MC1 and ATP5ME) or (ATP5MG and NSF and ATP5MC1 and ATP5MF and ATP5PB and ATP5PD and ATP5PF and ATP5ME) or (NSF and ATP5MF and ATP5PB and ATP5PD and ATP5ME and ATP5MG and ATP5PF and ATP5MC3) or (NSF and ATP5PB and ATP5PD and ATP5MC1 and ATP5ME and ATP5MG and ATP5MF and ATP5PF) or (ATP5MG and NSF and ATP5MC1 and ATP5MF and ATP5PF and ATP5PD and ATP5ME and ATP5PB) or (ATP5MG and NSF and ATP5PD and ATP5PB and ATP5MC2 and ATP5MF and ATP5PF and ATP5ME) or (NSF and ATP5PB and ATP5PD and ATP5PF and ATP5ME and ATP5MG and ATP5MF and ATP5MC3) or (ATP5MC2 and NSF and ATP5PF and ATP5PD and ATP5ME and ATP5PB and ATP5MG and ATP5MF) or (ATP5MG and NSF and ATP5MC1 and ATP5MF and ATP5PB and ATP5PD and ATP5PF and ATP5ME) or (NSF and ATP5PB and ATP5PD and ATP5ME and ATP5MC3 and ATP5MG and ATP5MF and ATP5PF) or (NSF and ATP5PB and ATP5PD and ATP5MC1 and ATP5ME and ATP5MG and ATP5PF and ATP5MF) or (ATP5MG and NSF and ATP5PD and ATP5MF and ATP5PF and ATP5ME and ATP5MC3 and ATP5PB) or (ATP5MG and NSF and ATP5PD and ATP5MC2 and ATP5MF and ATP5PF and ATP5ME and ATP5PB) or (ATP5MG and NSF and ATP5MC1 and ATP5PD and ATP5MF and ATP5PF and ATP5ME and ATP5PB) or (NSF and ATP5PB and ATP5PD and ATP5ME and ATP5MG and ATP5MC2 and ATP5MF and ATP5PF) or (NSF and ATP5MF and ATP5PF and ATP5PD and ATP5ME and ATP5MC3 and ATP5PB and ATP5MG) or (ATP5MC3 and NSF and ATP5PF and ATP5PB and ATP5PD and ATP5ME and ATP5MG and ATP5MF) or (NSF and ATP5PB and ATP5PD and ATP5ME and ATP5MG and ATP5PF and ATP5MC3 and ATP5MF) or (ATP5MC3 and NSF and ATP5PD and ATP5ME and ATP5PB and ATP5MG and ATP5PF and ATP5MF) or (ATP5MG and NSF and ATP5MC1 and ATP5PD and ATP5MF and ATP5PB and ATP5PF and ATP5ME) or (ATP5MG and ATP5MC2 and NSF and ATP5PD and ATP5PB and ATP5MF and ATP5PF and ATP5ME) or (ATP5MG and ATP5MC2 and NSF and ATP5PD and ATP5MF and ATP5PF and ATP5ME and ATP5PB) or (ATP5MC2 and NSF and ATP5PB and ATP5PD and ATP5ME and ATP5MG and ATP5PF and ATP5MF) or (NSF and ATP5MF and ATP5PF and ATP5PD and ATP5MC1 and ATP5ME and ATP5PB and ATP5MG) or (ATP5MG and NSF and ATP5PD and ATP5MF and ATP5PF and ATP5MC3 and ATP5ME and ATP5PB) or (ATP5MG and ATP5MC2 and NSF and ATP5PD and ATP5MF and ATP5PB and ATP5PF and ATP5ME) or (ATP5MG and ATP5MC2 and NSF and ATP5PD and ATP5PB and ATP5PF and ATP5MF and ATP5ME) or (ATP5MC3 and ATP5MG and NSF and ATP5PD and ATP5PB and ATP5MF and ATP5PF and ATP5ME) or (ATP5MC3 and NSF and ATP5MF and ATP5PB and ATP5PD and ATP5ME and ATP5MG and ATP5PF) or (NSF and ATP5PB and ATP5PD and ATP5ME and ATP5MC3 and ATP5MG and ATP5PF and ATP5MF) or (NSF and ATP5PF and ATP5PD and ATP5ME and ATP5PB and ATP5MG and ATP5MC3 and ATP5MF) or (ATP5MC2 and NSF and ATP5PD and ATP5PF and ATP5ME and ATP5PB and ATP5MG and ATP5MF) or (ATP5MG and NSF and ATP5PD and ATP5MF and ATP5PB and ATP5PF and ATP5MC3 and ATP5ME) or (NSF and ATP5MF and ATP5PB and ATP5PF and ATP5PD and ATP5ME and ATP5MG and ATP5MC3) or (NSF and ATP5PD and ATP5ME and ATP5PB and ATP5MG and ATP5PF and ATP5MC3 and ATP5MF) or (ATP5MG and NSF and ATP5PD and ATP5MF and ATP5PB and ATP5MC1 and ATP5PF and ATP5ME) or (ATP5MC2 and NSF and ATP5MF and ATP5PB and ATP5PD and ATP5ME and ATP5MG and ATP5PF) or (ATP5MG and NSF and ATP5PD and ATP5PB and ATP5MF and ATP5PF and ATP5ME and ATP5MC3) or (NSF and ATP5MF and ATP5PB and ATP5PD and ATP5ME and ATP5MG and ATP5MC2 and ATP5PF) or (NSF and ATP5PB and ATP5PD and ATP5ME and ATP5MG and ATP5MC3 and ATP5MF and ATP5PF) or (ATP5MG and NSF and ATP5PD and ATP5MF and ATP5MC2 and ATP5PB and ATP5PF and ATP5ME) or (ATP5MG and NSF and ATP5PD and ATP5PF and ATP5MF and ATP5MC1 and ATP5ME and ATP5PB) or (ATP5MG and NSF and ATP5MC1 and ATP5PD and ATP5PF and ATP5MF and ATP5PB and ATP5ME) or (NSF and ATP5MF and ATP5PD and ATP5PF and ATP5ME and ATP5MC3 and ATP5PB and ATP5MG) or (ATP5MG and NSF and ATP5MC1 and ATP5PD and ATP5MF and ATP5PB and ATP5PF and ATP5ME) or (ATP5MG and NSF and ATP5PD and ATP5MF and ATP5PB and ATP5PF and ATP5ME and ATP5MC3) or (NSF and ATP5PD and ATP5PF and ATP5ME and ATP5PB and ATP5MG and ATP5MC2 and ATP5MF) or (ATP5MC2 and NSF and ATP5MF and ATP5PD and ATP5ME and ATP5PB and ATP5MG and ATP5PF) or (ATP5MG and NSF and ATP5MC1 and ATP5MF and ATP5PB and ATP5PD and ATP5PF and ATP5ME) or (ATP5MC3 and NSF and ATP5PB and ATP5PD and ATP5ME and ATP5MG and ATP5PF and ATP5MF) or (ATP5MG and NSF and ATP5PD and ATP5PB and ATP5MF and ATP5PF and ATP5ME and ATP5MC3) or (ATP5MG and NSF and ATP5PD and ATP5MF and ATP5MC1 and ATP5PF and ATP5ME and ATP5PB) or (ATP5MG and ATP5MC2 and NSF and ATP5PD and ATP5MF and ATP5PB and ATP5PF and ATP5ME) or (ATP5MG and NSF and ATP5PD and ATP5MF and ATP5PF and ATP5ME and ATP5MC3 and ATP5PB) or (ATP5MC2 and NSF and ATP5PB and ATP5PD and ATP5ME and ATP5MG and ATP5MF and ATP5PF) or (ATP5MC3 and NSF and ATP5PB and ATP5PD and ATP5ME and ATP5MG and ATP5MF and ATP5PF) or (ATP5MC3 and NSF and ATP5MF and ATP5PD and ATP5ME and ATP5PB and ATP5MG and ATP5PF) or (ATP5MG and NSF and ATP5MC1 and ATP5PF and ATP5MF and ATP5PB and ATP5PD and ATP5ME) or (ATP5MG and NSF and ATP5MC1 and ATP5MF and ATP5PD and ATP5PF and ATP5ME and ATP5PB) or (NSF and ATP5MF and ATP5PF and ATP5PB and ATP5PD and ATP5ME and ATP5MC3 and ATP5MG) or (ATP5MG and NSF and ATP5MC1 and ATP5PD and ATP5PB and ATP5PF and ATP5MF and ATP5ME) or (NSF and ATP5PF and ATP5PB and ATP5PD and ATP5ME and ATP5MC3 and ATP5MG and ATP5MF) or (ATP5MG and NSF and ATP5PD and ATP5MC2 and ATP5PB and ATP5PF and ATP5MF and ATP5ME) or (ATP5MG and NSF and ATP5PD and ATP5MF and ATP5PB and ATP5PF and ATP5ME and ATP5MC3) or (ATP5MC3 and NSF and ATP5MF and ATP5PB and ATP5PD and ATP5PF and ATP5ME and ATP5MG) or (NSF and ATP5MF and ATP5PB and ATP5PF and ATP5PD and ATP5ME and ATP5MC3 and ATP5MG) or (ATP5MG and NSF and ATP5PD and ATP5MF and ATP5PB and ATP5PF and ATP5MC3 and ATP5ME) or (ATP5MC3 and ATP5MG and NSF and ATP5PD and ATP5PF and ATP5MF and ATP5ME and ATP5PB) or (ATP5MG and NSF and ATP5PD and ATP5PB and ATP5PF and ATP5MF and ATP5MC1 and ATP5ME) or (NSF and ATP5MF and ATP5PB and ATP5PD and ATP5ME and ATP5MG and ATP5PF and ATP5MC3) or (ATP5MG and NSF and ATP5MC1 and ATP5PD and ATP5PB and ATP5PF and ATP5MF and ATP5ME) or (NSF and ATP5PB and ATP5PD and ATP5PF and ATP5ME and ATP5MG and ATP5MC2 and ATP5MF) or (NSF and ATP5PD and ATP5PF and ATP5MC1 and ATP5ME and ATP5PB and ATP5MG and ATP5MF) or (NSF and ATP5PD and ATP5ME and ATP5PB and ATP5MG and ATP5MC2 and ATP5MF and ATP5PF) or (ATP5MC2 and NSF and ATP5PB and ATP5PD and ATP5ME and ATP5MG and ATP5MF and ATP5PF) or (ATP5MC3 and ATP5MG and NSF and ATP5PD and ATP5MF and ATP5PF and ATP5ME and ATP5PB) or (ATP5MG and NSF and ATP5MC1 and ATP5PB and ATP5PF and ATP5MF and ATP5PD and ATP5ME) or (ATP5MG and NSF and ATP5MC1 and ATP5PD and ATP5MF and ATP5PB and ATP5PF and ATP5ME) or (ATP5MG and NSF and ATP5PD and ATP5PB and ATP5PF and ATP5MF and ATP5MC3 and ATP5ME) or (NSF and ATP5PB and ATP5PD and ATP5ME and ATP5MG and ATP5MC2 and ATP5PF and ATP5MF) or (ATP5MG and NSF and ATP5PD and ATP5MF and ATP5MC2 and ATP5PF and ATP5ME and ATP5PB) or (NSF and ATP5MF and ATP5PB and ATP5PD and ATP5ME and ATP5MC3 and ATP5MG and ATP5PF) or (NSF and ATP5MF and ATP5PD and ATP5ME and ATP5MC3 and ATP5PB and ATP5MG and ATP5PF) or (NSF and ATP5MF and ATP5PF and ATP5PD and ATP5ME and ATP5PB and ATP5MG and ATP5MC3) or (ATP5MG and NSF and ATP5PD and ATP5PB and ATP5PF and ATP5MF and ATP5MC2 and ATP5ME) or (ATP5MC3 and NSF and ATP5PD and ATP5ME and ATP5PB and ATP5MG and ATP5MF and ATP5PF) or (ATP5MG and ATP5MC2 and NSF and ATP5PD and ATP5MF and ATP5PB and ATP5PF and ATP5ME) or (NSF and ATP5PB and ATP5PD and ATP5ME and ATP5MC3 and ATP5MG and ATP5MF and ATP5PF) or (ATP5MG and NSF and ATP5PD and ATP5MF and ATP5MC2 and ATP5PB and ATP5PF and ATP5ME) or (ATP5MC3 and ATP5MG and NSF and ATP5PD and ATP5PB and ATP5PF and ATP5MF and ATP5ME) or (ATP5MC3 and ATP5MG and NSF and ATP5PD and ATP5PF and ATP5MF and ATP5ME and ATP5PB) or (ATP5MG and NSF and ATP5PD and ATP5PB and ATP5MF and ATP5PF and ATP5MC1 and ATP5ME) or (NSF and ATP5PB and ATP5PD and ATP5PF and ATP5MC1 and ATP5ME and ATP5MG and ATP5MF) or (ATP5MC2 and NSF and ATP5PD and ATP5ME and ATP5PB and ATP5MG and ATP5MF and ATP5PF) or (ATP5MC2 and NSF and ATP5MF and ATP5PB and ATP5PD and ATP5ME and ATP5MG and ATP5PF) or (ATP5MG and NSF and ATP5PD and ATP5PB and ATP5MF and ATP5MC1 and ATP5PF and ATP5ME) or (ATP5MG and NSF and ATP5MC1 and ATP5MF and ATP5PB and ATP5PF and ATP5PD and ATP5ME) or (ATP5MC3 and ATP5MG and NSF and ATP5PD and ATP5PF and ATP5MF and ATP5PB and ATP5ME) or (NSF and ATP5PB and ATP5PD and ATP5ME and ATP5MG and ATP5MC2 and ATP5MF and ATP5PF)or (ATP5MC3 and ATP5MG and NSF and ATP5PD and ATP5PB and ATP5PF and ATP5MF and ATP5ME) or (ATP5MG and NSF and ATP5PD and ATP5MF and ATP5PF and ATP5ME and ATP5MC3 and ATP5PB) or (NSF and ATP5PB and ATP5PF and ATP5PD and ATP5MC1 and ATP5ME and ATP5MG and ATP5MF) or (ATP5MG and NSF and ATP5MC1 and ATP5PD and ATP5MF and ATP5PF and ATP5ME and ATP5PB) or (ATP5MG and NSF and ATP5PD and ATP5MF and ATP5PB and ATP5PF and ATP5MC1 and ATP5ME) or (NSF and ATP5MF and ATP5PB and ATP5PD and ATP5MC1 and ATP5ME and ATP5MG and ATP5PF) or (ATP5MG and ATP5MC2 and NSF and ATP5PD and ATP5PB and ATP5MF and ATP5PF and ATP5ME)) and (ATP5PO and ATP5MGL and DMAC2L)

110. "NADH Dehydrogenase, Mitochondrial", EC 1.6.99.3
   5 Hydrogen Ion [mitochondrion] + NADH [mitochondrion] + Ubiquinone-1 [mitochondrion] → NAD [mitochondrion] + QH2 [mitochondrion] + 4 Hydrogen Ion [compartment i]
   Genes: (NDUFB9 and NDUFS2 and NDUFS1 and NDUFA6 and NDUFA12 and NDUFB3 and NDUFB4 and NDUFS6 and NDUFC2 and NDUFA3 and NDUFA1 and NDUFS7 and NDUFS8 and NDUFB6 and NDUFC1 and NDUFA10 and NDUFS5 and NDUFB10 and MT-ND3 and TUSC3 and NDUFS3 and MT-ND6 and MT-ND4L and NDUFB1 and NDUFA7 and NDUFV1 and NDUFA5 and MT-ND4 and COXFA4 and NDUFA13 and NDUFB8 and NDUFA9 and NDUFA11 and NDUFB5 and NDUFS4 and NDUFB7 and MT-ND2 and NDUFA2 and NDUFA8 and NDUFB2 and MT-ND1 and NDUFV3 and NDUFAB1 and NDUFV2 and MT-ND5) or (NDUFB9 and NDUFS2 and NDUFS1 and NDUFA12 and NDUFA6 and NDUFB3 and NDUFB4 and NDUFS6 and NDUFA3 and NDUFC2 and NDUFA1 and NDUFS7 and NDUFS8 and TUSC3 and NDUFC1 and NDUFV3 and NDUFA10 and NDUFS5 and NDUFB10 and MT-ND3 and NDUFS3 and MT-ND6 and NDUFB6 and MT-ND4L and NDUFB1 and NDUFA7 and NDUFA5 and NDUFV1 and MT-ND4 and COXFA4 and NDUFA13 and NDUFB8 and NDUFA9 and NDUFA11 and NDUFB5 and NDUFS4 and MT-ND2 and NDUFB7 and NDUFA2 and NDUFA8 and NDUFB2 and NDUFAB1 and MT-ND1 and MT-ND5 and NDUFV2) or (NDUFB9 and NDUFS2 and NDUFS1 and NDUFA12 and NDUFA6 and NDUFB3 and NDUFB4 and NDUFS6 and NDUFC2 and NDUFA3 and NDUFS7 and NDUFA1 and NDUFS8 and TUSC3 and NDUFB6 and NDUFC1 and NDUFA10 and NDUFS5 and NDUFB10 and MT-ND3 and NDUFS3 and MT-ND6 and MT-ND4L and NDUFB1 and NDUFA7 and NDUFA5 and NDUFV1 and MT-ND4 and COXFA4 and NDUFA13 and NDUFB8 and NDUFA9 and NDUFB5 and NDUFA11 and NDUFS4 and MT-ND2 and NDUFB7 and NDUFA2 and NDUFA8 and NDUFB2 and NDUFV3 and NDUFAB1 and MT-ND1 and MT-ND5 and NDUFV2) or (NDUFB9 and NDUFS2 and NDUFS1 and NDUFA6 and NDUFA12 and NDUFB3 and NDUFB4 and NDUFS6 and NDUFC2 and NDUFA3 and NDUFS7 and NDUFA1 and NDUFS8 and NDUFC1 and NDUFA10 and NDUFS5 and MT-ND3 and NDUFB10 and NDUFS3 and TUSC3 and MT-ND6 and NDUFB6 and MT-ND4L and NDUFB1 and NDUFA7 and NDUFV1 and NDUFA5 and MT-ND4 and COXFA4 and NDUFA13 and NDUFB8 and NDUFA9 and NDUFB5 and NDUFA11 and NDUFS4 and NDUFB7 and MT-ND2 and NDUFA2 and NDUFA8 and NDUFB2 and NDUFAB1 and MT-ND1 and NDUFV3 and NDUFV2 and MT-ND5) or (NDUFB9 and NDUFS2 and NDUFS1 and NDUFA12 and NDUFA6 and NDUFB3 and NDUFB4 and NDUFS6 and NDUFA3 and NDUFC2 and NDUFA1 and NDUFS7 and NDUFS8 and NDUFC1 and NDUFV3 and NDUFA10 and NDUFS5 and NDUFB10 and MT-ND3 and NDUFS3 and TUSC3 and MT-ND6 and MT-ND4L and NDUFB6 and NDUFB1 and NDUFA7 and NDUFV1 and NDUFA5 and MT-ND4 and COXFA4 and NDUFA13 and NDUFB8 and NDUFA9 and NDUFA11 and NDUFB5 and NDUFS4 and NDUFB7 and MT-ND2 and NDUFA2 and NDUFA8 and NDUFB2 and NDUFAB1 and MT-ND1 and MT-ND5 and NDUFV2) or (NDUFB9 and NDUFS2 and NDUFS1 and NDUFA12 and NDUFA6 and NDUFB3 and NDUFB4 and NDUFS6 and NDUFA3 and NDUFC2 and NDUFS7 and NDUFA1 and NDUFS8 and NDUFB6 and NDUFC1 and NDUFV3 and NDUFA10 and NDUFS5 and MT-ND3 and NDUFB10 and NDUFS3 and TUSC3 and MT-ND6 and MT-ND4L and NDUFB1 and NDUFA7 and NDUFV1 and NDUFA5 and MT-ND4 and COXFA4 and NDUFA13 and NDUFB8 and NDUFA9 and NDUFA11 and NDUFB5 and NDUFS4 and NDUFB7 and MT-ND2 and NDUFA2 and NDUFA8 and NDUFB2 and MT-ND1 and NDUFAB1 and NDUFV2 and MT-ND5) or (NDUFB9 and NDUFS2 and NDUFS1 and NDUFA6 and NDUFA12 and NDUFB3 and NDUFB4 and NDUFS6 and NDUFC2 and NDUFA3 and NDUFA1 and NDUFS7 and NDUFS8 and TUSC3 and NDUFC1 and NDUFA10 and NDUFS5 and MT-ND3 and NDUFB10 and NDUFS3 and MT-ND6 and NDUFB6 and MT-ND4L and NDUFB1 and NDUFA7 and NDUFV1 and NDUFA5 and MT-ND4 and COXFA4 and NDUFA13 and NDUFB8 and NDUFA9 and NDUFB5 and NDUFA11 and NDUFS4 and NDUFB7 and MT-ND2 and NDUFA2 and NDUFA8 and NDUFB2 and MT-ND1 and NDUFV3 and NDUFAB1 and MT-ND5 and NDUFV2) or (NDUFB9 and NDUFS2 and NDUFS1 and NDUFA6 and NDUFA12 and NDUFB3 and NDUFB4 and NDUFS6 and NDUFC2 and NDUFA3 and NDUFS7 and NDUFA1 and NDUFS8 and TUSC3 and NDUFB6 and NDUFC1 and NDUFV3 and NDUFA10 and NDUFS5 and MT-ND3 and NDUFB10 and NDUFS3 and MT-ND6 and MT-ND4L and NDUFB1 and NDUFA7 and NDUFA5 and NDUFV1 and MT-ND4 and COXFA4 and NDUFA13 and NDUFB8 and NDUFA9 and NDUFB5 and NDUFA11 and NDUFS4 and NDUFB7 and MT-ND2 and NDUFA2 and NDUFA8 and NDUFB2 and NDUFAB1 and MT-ND1 and MT-ND5 and NDUFV2 and NDUFB11)

111. "Cytochrome C Oxidase, Mitochondrial Complex Iv"
   Oxygen [mitochondrion] + 8 Hydrogen Ion [mitochondrion] + 4 Ferrocytochrome C [mitochondrion] → 2 Water [mitochondrion] + 4 Ferricytochrome C [mitochondrion] + 4 Hydrogen Ion [compartment i]
   Genes: (UQCRC1 and UQCRH and MT-CYB and UQCR11 and UQCR10 and UQCRC2 and CYC1 and UQCRFS1 and UQCRQ and UQCRB and COX6A1 and COX7A2 and COX6B1 and COX7C and COX4I1 and COX7B and COX5B and COX6A2 and COX6C and COX7B2 and COX8A and COX5A and COX8C) or (UQCRC1 and UQCRH and UQCR10 and UQCR11 and MT-CYB and UQCRC2 and UQCRFS1 and CYC1 and UQCRQ and UQCRB and COX6A1 and COX7A2 and COX6B1 and COX7C and COX4I1 and COX7B and COX5B and COX6A2 and COX6C and COX7B2 and COX8A and COX5A and COX8C)

112. Glycerophosphate Shuttle for Trasnfer of Reducing Equivalents
   FAD + Glycerol 3-phosphate → FADH + Dihydroxyacetone phosphate  (mitochondrion)

113. Complex Ii Reaction for Respiratory Chain
   FADH + Ubiquinone-1 → FAD + QH2  (mitochondrion)
   Genes: (ETFDH and ETFB and ETFA) or (ETFB and ETFA)

114. Inorganic Diphosphatase, EC 3.6.1.1
   Water + Pyrophosphate → Hydrogen Ion + 2 Phosphate  (cytosol)

115. Inorganic Diphosphatase, EC 3.6.1.1
   Water + Pyrophosphate → Hydrogen Ion + 2 Phosphate  (mitochondrion)
   Genes: PPA2 or PPA2 or PPA2 or PPA2

116. "Ubiquinol-6 Cytochrome C Reductase, Complex Iii"
   2 Hydrogen Ion [mitochondrion] + 2 Ferricytochrome C [mitochondrion] + QH2 [mitochondrion] → Ubiquinone-1 [mitochondrion] + 2 Ferrocytochrome C [mitochondrion] + 4 Hydrogen Ion [compartment i]
   Genes: (UQCRC1 and UQCRH and MT-CYB and UQCR10 and UQCR11 and UQCRC2 and UQCRFS1 and CYC1 and UQCRQ and UQCRB) or (UQCRC1 and UQCRH and MT-CYB and UQCR10 and UQCR11 and UQCRC2 and CYC1 and UQCRFS1 and UQCRQ and UQCRB)

117. "Cytochrome C Oxidase, Mitochondrial Complex Iv"
   Oxygen [mitochondrion] + 7.92 Hydrogen Ion [mitochondrion] + 4 Ferrocytochrome C [mitochondrion] → 1.96 Water [mitochondrion] + 4 Ferricytochrome C [mitochondrion] + 0.02 Superoxide [mitochondrion] + 4 Hydrogen Ion [compartment i]
   Genes: COX8A and COX7A2 and COX5B and COX4I1 and COX8C and COX7A2L and COX7C and MT-CO1 and COX7B and COX6A2 and COX6C and MT-CO2 and COX5A and COX6B2 and MT-CO3 and COX7B2 and COX7A1 and COX6B1 and COX4I2 and COX6A1

Subsystem: Oxidative phosphorylation